Pathway: Novobiocin biosynthesis - Rhodococcus sp. M8-50
KEGG pathway rhos00401
Organism: Rhodococcus sp. M8-50 (Prokaryotes > Bacteria > Actinomycetota > Rhodococcus)
Derived from the reference map by orthology, which does not show that the pathway is active here.
Only part of this genome's gene assignments is listed here.
Class: Metabolism > Biosynthesis of other secondary metabolites

[Reactions]
  L-Tyrosine <=> 3-(4-Hydroxyphenyl)pyruvate. L-Tyrosine + 2-Oxoglutarate <=> 3-(4-Hydroxyphenyl)pyruvate + L-Glutamate (R00734, EC 2.6.1.9). Catalysed by histidinol-phosphate aminotransferase: QWW67_04675, hisC (QWW67_19020).
